A KEGG organism pathway
Organism: Enterobacter sp. JJBC (Prokaryotes > Bacteria > Enterobacteria > Enterobacter)
Derived from the reference map by orthology, which does not show that the pathway is active here.
Only part of this genome's gene assignments is listed here.

## Reaction sequence 1
1. Sulfate => Adenylyl sulfate. ATP + Sulfate <=> Diphosphate + Adenylyl sulfate (R00529, EC 2.7.7.4). Catalysed by sulfate adenylyltransferase subunit 1: cysN (RY075_18165); sulfate adenylyltransferase subunit 2: cysD (RY075_18170).
2. Adenylyl sulfate => 3'-Phosphoadenylyl sulfate. ATP + Adenylyl sulfate <=> ADP + 3'-Phosphoadenylyl sulfate (R00509, EC 2.7.1.25). Catalysed by adenylylsulfate kinase: cysC (RY075_18160).
3. 3'-Phosphoadenylyl sulfate => Sulfite. Thioredoxin + 3'-Phosphoadenylyl sulfate <=> Thioredoxin disulfide + Sulfite + Adenosine 3',5'-bisphosphate (R02021, EC 1.8.4.8). Catalysed by phosphoadenosine phosphosulfate reductase: cysH (RY075_18185).
4. Sulfite => Hydrogen sulfide. Hydrogen sulfide + 3 NADP+ + 3 H2O <=> Sulfite + 3 NADPH + 3 H+ (R00858, EC 1.8.1.2). Catalysed by sulfite reductase (NADPH) flavoprotein alpha-component: cysJ (RY075_18195); sulfite reductase (NADPH) hemoprotein beta-component: cysI (RY075_18190).

## Further reactions
* Hydrogen sulfide => L-Cysteine. O-Acetyl-L-serine + Hydrogen sulfide <=> L-Cysteine + Acetate (R00897, EC 2.5.1.47). Catalysed by cysteine synthase: RY075_05555.

Name of this pathway: Sulfur cycle - Enterobacter sp. JJBC
KEGG pathway entj01320
Class: Pathway map

## Modules complete in this genome
* Cysteine biosynthesis, serine => cysteine (M00021)
* Assimilatory sulfate reduction, sulfate => H2S (M00176)
